Mannan Metabolism in an organism or community that the file does not name
Subsystem of NL_bin_38_pep (JianfengLiu1/Biohydrogen_GEMs_iMeta), a genome-scale metabolic model of an organism or community that the file does not name. It holds 7 reactions and 1 gene.
The model file names no subsystems; reactions are grouped by the subsystem or pathway that their identifiers have in BiGG, VMH, KEGG or MetaCyc, so a group may be only a fragment of its pathway.

- Galactomannan(n=4 repeat units mannose, alpha-1,4 man) + 3 H2O => D-Galactose + 3 D-Mannose in the cytosol. Hydrolysis of galactomannan, encoded by NL_bin_38_GM001518. MetaNetX MNXR99988.
- Galactomannan(n=6 repeat units mannose, alpha-1,4 man) + 5 H2O => 2 D-Galactose + 4 D-Mannose in the cytosol. Hydrolysis of galactomannan, encoded by NL_bin_38_GM001518. MetaNetX MNXR99990.
- Glucomannan (n=4 repeat units, glc beta-1,4 man) + 3 H2O => D-Glucose + 3 D-Mannose in the cytosol. Hydrolysis of glucomannan, encoded by NL_bin_38_GM001518. MetaNetX MNXR100181.
- Glucomannan (n=6 repeat units, glc beta-1,4 man) + 5 H2O => 2 D-Glucose + 4 D-Mannose in the cytosol. Hydrolysis of glucomannan, encoded by NL_bin_38_GM001518. MetaNetX MNXR100183.
- H2O + Mannotetraose => D-Mannose + Mannotriose (beta-1,4) in the cytosol. Mannase, encoded by NL_bin_38_GM001518. MetaNetX MNXR101388.
- H2O + Mannotriose (beta-1,4) => D-Mannose + Mannobiose (beta-1,4) in the cytosol. Mannase, encoded by NL_bin_38_GM001518. MetaNetX MNXR101387.
- H2O + Mannobiose (beta-1,4) => 2 D-Mannose in the cytosol. Mannase, encoded by NL_bin_38_GM001518. MetaNetX MNXR101386.